# Cardiolipin Biosynthesis CL(18:2(9Z,12Z)/22:5(7Z,10Z,13Z,16Z,19Z)/22:5(7Z,10Z,13Z,16Z,19Z)/22:6(4Z,7Z,10Z,13Z,16Z,19Z)) (SMP0079732, PW080748)

Organism: Bos taurus
Category: Metabolic

## Description
Cardiolipin (CL) is an important component of the inner mitochondrial membrane where it constitutes about 20% of the total lipid composition. It is essential for the optimal function of numerous enzymes that are involved in mitochondrial energy metabolism. (Wikipedia) Cardiolipin biosynthesis occurs mainly in the mitochondria, but there also exists an alternative synthesis route for CDP-diacylglycerol that takes place in the endoplasmic reticulum. This second route may supplement this pathway. All membrane-localized enzymes are coloured dark green in the image. First, dihydroxyacetone phosphate (or glycerone phosphate) from glycolysis is used by the cytosolic enzyme glycerol-3-phosphate dehydrogenase [NAD(+)] to synthesize sn-glycerol 3-phosphate. Second, the mitochondrial outer membrane enzyme glycerol-3-phosphate acyltransferase esterifies an acyl-group to the sn-1 position of sn-glycerol 3-phosphate to form 1-acyl-sn-glycerol 3-phosphate (lysophosphatidic acid or LPA). Third, the enzyme 1-acyl-sn-glycerol-3-phosphate acyltransferase converts LPA into phosphatidic acid (PA or 1,2-diacyl-sn-glycerol 3-phosphate) by esterifying an acyl-group to the sn-2 position of the glycerol backbone. PA is then transferred to the inner mitochondrial membrane to continue cardiolipin synthesis. Fourth, magnesium-dependent phosphatidate cytidylyltransferase catalyzes the conversion of PA into CDP-diacylglycerol. Fifth, CDP-diacylglycerol--glycerol-3-phosphate 3-phosphatidyltransferase synthesizes phosphatidylglycerophosphate (PGP). Sixth, phosphatidylglycerophosphatase and protein-tyrosine phosphatase dephosphorylates PGP to form phosphatidylglycerol (PG). Last, cardiolipin synthase catalyzes the synthesis of cardiolipin by transferring a phosphatidyl group from a second CDP-diacylglycerol to PG. It requires a divalent metal cation cofactor.

## Reactions and transport
1. NADH + Dihydroxyacetone phosphate + Hydrogen Ion => NAD + Glycerol 3-phosphate; catalysed by Glycerol-3-phosphate dehydrogenase [NAD(+)], cytoplasmic (GPD1)
2. Linoleoyl-CoA + Glycerol 3-phosphate => Coenzyme A + LPA(18:2(9Z,12Z)/0:0); catalysed by Dihydroxyacetone phosphate acyltransferase (GNPAT)
3. Clupanodonoyl-CoA + LPA(18:2(9Z,12Z)/0:0) => Coenzyme A + PA(18:2(9Z,12Z)/22:5(7Z,10Z,13Z,16Z,19Z)); catalysed by 1-acyl-sn-glycerol-3-phosphate acyltransferase delta (AGPAT4)
4. Transport: PA(18:2(9Z,12Z)/22:5(7Z,10Z,13Z,16Z,19Z)) [Mitochondrial Outer Membrane] => PA(18:2(9Z,12Z)/22:5(7Z,10Z,13Z,16Z,19Z)) [Mitochondrial Inner Membrane]
5. PA(18:2(9Z,12Z)/22:5(7Z,10Z,13Z,16Z,19Z)) + Cytidine triphosphate => CDP-DG(18:2(9Z,12Z)/22:5(7Z,10Z,13Z,16Z,19Z)) + Pyrophosphate; catalysed by Phosphatidate cytidylyltransferase 2 (CDS2); EC 2.7.7.41
6. CDP-DG(18:2(9Z,12Z)/22:5(7Z,10Z,13Z,16Z,19Z)) + Glycerol 3-phosphate => Cytidine monophosphate + PGP(18:2(9Z,12Z)/22:5(7Z,10Z,13Z,16Z,19Z)); catalysed by CDP-diacylglycerol--glycerol-3-phosphate 3-phosphatidyltransferase, mitochondrial (PGS1); EC 2.7.8.5
7. Water + PGP(18:2(9Z,12Z)/22:5(7Z,10Z,13Z,16Z,19Z)) => PG(18:2(9Z,12Z)/22:5(7Z,10Z,13Z,16Z,19Z)) + Phosphate; catalysed by Protein tyrosine phosphatase, mitochondrial 1 (PTPMT1)
8. PG(18:2(9Z,12Z)/22:5(7Z,10Z,13Z,16Z,19Z)) + CDP-DG(22:5(7Z,10Z,13Z,16Z,19Z)/22:6(4Z,7Z,10Z,13Z,16Z,19Z)) => Cytidine monophosphate + CL(18:2(9Z,12Z)/22:5(7Z,10Z,13Z,16Z,19Z)/22:5(7Z,10Z,13Z,16Z,19Z)/22:6(4Z,7Z,10Z,13Z,16Z,19Z)); catalysed by CRLS1 protein (CRLS1)

## Linked pathways
Glycolysis via Dihydroxyacetone phosphate

## Proteins
Glycerol-3-phosphate dehydrogenase [NAD(+)], cytoplasmic (GPD1, Q5EA88); Phosphatidate cytidylyltransferase 2 (CDS2, A0JNC1); Dihydroxyacetone phosphate acyltransferase (GNPAT, A4IF87); CDP-diacylglycerol--glycerol-3-phosphate 3-phosphatidyltransferase, mitochondrial (PGS1, Q2KJ28); CRLS1 protein (CRLS1, A5PJS7); Protein tyrosine phosphatase, mitochondrial 1 (PTPMT1, Q2NKZ7); 1-acyl-sn-glycerol-3-phosphate acyltransferase delta (AGPAT4, Q5E9R2)

## Metabolites
CDP-DG(18:2(9Z,12Z)/22:5(7Z,10Z,13Z,16Z,19Z)); CDP-DG(22:5(7Z,10Z,13Z,16Z,19Z)/22:6(4Z,7Z,10Z,13Z,16Z,19Z)); CL(18:2(9Z,12Z)/22:5(7Z,10Z,13Z,16Z,19Z)/22:5(7Z,10Z,13Z,16Z,19Z)/22:6(4Z,7Z,10Z,13Z,16Z,19Z)); Clupanodonoyl-CoA; Coenzyme A; Cytidine monophosphate; Cytidine triphosphate; Dihydroxyacetone phosphate; Glycerol 3-phosphate; Hydrogen Ion; LPA(18:2(9Z,12Z)/0:0); Linoleoyl-CoA; NAD; NADH; PA(18:2(9Z,12Z)/22:5(7Z,10Z,13Z,16Z,19Z)); PG(18:2(9Z,12Z)/22:5(7Z,10Z,13Z,16Z,19Z)); PGP(18:2(9Z,12Z)/22:5(7Z,10Z,13Z,16Z,19Z)); Phosphate; Pyrophosphate; Water